One subsystem of Path2Models BMID000000142211, a genome-scale metabolic model of Synechocystis sp. PCC 6803: 7 reactions and 19 genes.
The model assigns no subsystems; reactions are grouped by the KEGG pathway of their KEGG reaction, so a group may be only a fragment of its pathway. Arrows are two-way because the pipeline did not curate directions.

1. L-Glutamine amidohydrolase, EC 1.4.1.13, 1.4.7.1, 3.5.1.2, 3.5.1.38, 4.3.3.6, 6.3.5.4, 6.3.5.5
   H2O + L-glutamine zwitterion <-> NH4(+) + L-glutamate  (intracellular)
   Genes: SYNGTS_1391 or SYNGTS_0479 or SYNGTS_1939 or MetaCyc_GJOT_448_MONOMER or MetaCyc_GJOT_3043_MONOMER or MetaCyc_GJOT_339_MONOMER or MetaCyc_GJOT_1407_MONOMER or MetaCyc_GJOT_2482_MONOMER or MetaCyc_GJOT_3045_MONOMER

2. L-Glutamate:NADP+ oxidoreductase (deaminating), EC 1.4.1.13, 1.4.1.2, 1.4.1.3, 1.4.1.4
   H2O + NADP(+) + L-glutamate <-> H(+) + NH4(+) + 2-oxoglutarate + NADPH  (intracellular)
   Genes: SYNGTS_2793 or SYNGTS_0201 or SYNGTS_2297 or MetaCyc_GJOT_448_MONOMER or MetaCyc_GJOT_2839_MONOMER

3. L-glutamate:NAD+ oxidoreductase (deaminating), EC 1.4.1.2, 1.4.1.3, 1.4.1.4
   H2O + NAD(+) + L-glutamate <-> H(+) + NADH(2-) + NH4(+) + 2-oxoglutarate  (intracellular)
   Genes: SYNGTS_2793 or SYNGTS_0201 or SYNGTS_2297 or MetaCyc_GJOT_2839_MONOMER

4. D-Glutamine amidohydrolase, EC 3.5.1.2, 3.5.1.35, 3.5.1.38
   NH4(+) + D-glutamate <-> D-glutamine + H2O  (intracellular)
   Genes: SYNGTS_1391

5. glutamate racemase, EC 5.1.1.3
   L-glutamate <-> D-glutamate  (intracellular)
   Genes: SYNGTS_1209 or MetaCyc_GJOT_1224_MONOMER

6. UDP-N-acetylmuramoyl-L-alanine:D-glutamate ligase(ADP-forming), EC 6.3.2.9
   H(+) + ADP + phosphate + UDP-N-acetylmuramoyl-L-alanyl-D-glutamate(4-) <-> UDP-N-acetylmuramoyl-L-alaninate(3-) + ATP + D-glutamate  (intracellular)
   Genes: SYNGTS_1137 or MetaCyc_GJOT_1151_MONOMER

7. UDP-N-acetylmuramate:L-alanine ligase (ADP-forming), EC 6.3.2.8
   H(+) + UDP-N-acetylmuramoyl-L-alaninate(3-) + ADP + phosphate <-> ATP + L-alanine zwitterion + UDP-N-acetyl-alpha-D-muramate  (intracellular)
   Genes: SYNGTS_2930 or MetaCyc_GJOT_2978_MONOMER

Genes: SYNGTS_2793, SYNGTS_0201, SYNGTS_2297, MetaCyc_GJOT_448_MONOMER, MetaCyc_GJOT_2839_MONOMER, SYNGTS_1391, SYNGTS_0479, SYNGTS_1939, MetaCyc_GJOT_3043_MONOMER, MetaCyc_GJOT_339_MONOMER, MetaCyc_GJOT_1407_MONOMER, MetaCyc_GJOT_2482_MONOMER, MetaCyc_GJOT_3045_MONOMER, SYNGTS_2930, MetaCyc_GJOT_2978_MONOMER, SYNGTS_1137, MetaCyc_GJOT_1151_MONOMER, SYNGTS_1209, MetaCyc_GJOT_1224_MONOMER

Subsystem: D-Glutamine and D-glutamate metabolism